# De Novo Triacylglycerol Biosynthesis TG(i-24:0/i-17:0/i-16:0) (PW151636)

Organism: Mus musculus
Category: Metabolic
Propagated by homology from PW044044

## Summary
A triglyceride (TG, triacylglycerol, TAG, or triacylglyceride) is an ester derived from glycerol and three fatty acids. Triglycerides are the main constituents of body fat in humans and other animals, as well as vegetable fat. They are also present in the blood to enable the bidirectional transference of adipose fat and blood glucose from the liver, and are a major component of human skin oils. (Wikipedia) De novo biosynthesis of triglycerides is also known as the phosphatidic acid pathway, and it is mainly associated with the liver and adipose tissue. All membrane-localized enzymes are coloured dark green in the image. First, dihydroxyacetone phosphate (or glycerone phosphate) from glycolysis is used by the cytosolic enzyme glycerol-3-phosphate dehydrogenase [NAD(+)] to synthesize sn-glycerol 3-phosphate. Second, the mitochondrial outer membrane enzyme glycerol-3-phosphate acyltransferase esterifies an acyl-group to the sn-1 position of sn-glycerol 3-phosphate to form 1-acyl-sn-glycerol 3-phosphate (lysophosphatidic acid or LPA). The next three steps are localized to the endoplasmic reticulum membrane. The enzyme 1-acyl-sn-glycerol-3-phosphate acyltransferase converts LPA into phosphatidic acid (1,2-diacyl-sn-glycerol 3-phosphate) by esterifying an acyl-group to the sn-2 position of the glycerol backbone. Next, magnesium-dependent phosphatidate phosphatase catalyzes the conversion of phosphatidic acid into diacylglycerol. Last, the enzyme diacylglycerol O-acyltransferase synthesizes triacylglycerol from diacylglycerol and a fatty acyl-CoA.

## Proteins
Glycerol-3-phosphate dehydrogenase [NAD(+)], cytoplasmic (Gpd1, P13707)

## Metabolites
Coenzyme A; DG(i-24:0/i-17:0/0:0); Dihydroxyacetone phosphate; Glycerol 3-phosphate; Hydrogen Ion; Isoheptadecanoyl-CoA; Isohexadecanoyl-CoA; Isotetracosanoyl-CoA; LysoPA(i-24:0/0:0); NAD; NADH; PA(i-24:0/i-17:0); Phosphate; TG(i-24:0/i-17:0/i-16:0); Water

## Reactions among these elements
1. Dihydroxyacetone phosphate + NADH => Glycerol 3-phosphate + NAD; catalysed by Glycerol-3-phosphate dehydrogenase [NAD(+)], cytoplasmic (Gpd1)
2. Isotetracosanoyl-CoA + Glycerol 3-phosphate => Coenzyme A + LysoPA(i-24:0/0:0); catalysed by Glycerol-3-phosphate acyltransferase (Gpam)
3. LysoPA(i-24:0/0:0) + Isoheptadecanoyl-CoA => Coenzyme A + PA(i-24:0/i-17:0); catalysed by 1-Acyl-sn-glycerol-3-phosphate acyltransferase (Agpat2)
4. PA(i-24:0/i-17:0) + Water => DG(i-24:0/i-17:0/0:0) + Phosphate; catalysed by Phosphatidate phosphatase (Lpin1)
5. DG(i-24:0/i-17:0/0:0) + Isohexadecanoyl-CoA => TG(i-24:0/i-17:0/i-16:0) + Coenzyme A; catalysed by Diacylglycerol O-acyltransferase